One subsystem of AGORA2 Erysipelotrichaceae bacterium I46, a genome-scale metabolic model of Erysipelotrichaceae bacterium I46, version 2.01: 4 reactions and 2 genes.

reaction | equation | compartment | EC | gene rule | PMID
a-galactosidase (stachyose) | H2O + Stachyose <=> D-Galactose + Raffinose | cytosol | 3.2.1.22 | A4V01_RS17965 | -
Raffinose galactohydrolase | H2O + Raffinose => D-Galactose + Sucrose | cytosol | 3.2.1.22 | A4V01_RS17965 | -
raffinose hydrolyzing enzyme | H2O + Raffinose => D-Fructose + Melibiose | cytosol | 3.2.1.26 | A4V01_RS18550 | -
a-galactosidase (melibiose) | H2O + Melibiose => D-Galactose + D-glucose | cytosol | 3.2.1.22 | A4V01_RS17965 | -

Genes: A4V01_RS17965, A4V01_RS18550

Subsystem: Plant polysaccharide degradation